MegaModel for ASV00057 from 10 GCFs (ModelSEED/ProjectNotebooks): Cholesterol metabolism
Organism: Limosilactobacillus reuteri MM4-1A
3 reactions and 2 genes.
The model file names no subsystems; reactions are grouped by the subsystem or pathway that their identifiers have in BiGG, VMH, KEGG or MetaCyc, so a group may be only a fragment of its pathway.

1. Farnesyltranstransferase (FRTT), EC 2.5.1.29
   Farnesyl diphosphate + Isopentenyl diphosphate → 2-trans,6-trans,10-trans-geranylgeranyl diphosphate(3-) + Diphosphate  (cytosol)
   Genes: 548485.3.peg.915
   MetaNetX MNXR55435

2. (R)-Mevalonate:NADP+ Oxidoreductase (Coa Acylating) (r0488), EC 1.1.1.34
   CoA + (R)-mevalonate + 2 NADP+ ⇌ 2 H+ + Hydroxymethylglutaryl-CoA + 2 NADPH  (cytosol)
   MetaNetX MNXR2981

3. Hydroxymethylglutaryl CoA synthase (HMGCOAS), EC 2.3.3.10
   Hydroxymethylglutaryl-CoA + CoA + H+ ⇌ Acetoacetyl-CoA + Acetyl-CoA + H2O  (cytosol)
   Genes: 548485.3.peg.1066
   MetaNetX MNXR100660